Organism: Alistipes finegoldii
Category: Metabolite Pathway / Metabolic
Propagated by homology from SMP0653532

## Summary
The metabolism of 1-Acyl-sn-glycero-3-phosphoethanolamine compounds represents a tightly coordinated sequence of biosynthetic and degradative processes that connect lipid metabolism with central carbon pathways such as glycolysis. The pathway typically begins with the formation of glycerol 3-phosphate, generated through the NADPH-dependent reduction of dihydroxyacetone phosphate (DHAP) by glycerol-3-phosphate dehydrogenase, linking the lipid pathway to glycolytic intermediates. This glycerol 3-phosphate then serves as a foundational scaffold for phospholipid biosynthesis. In the first acylation step, glycerol-3-phosphate acyltransferase transfers an acyl group from a corresponding acyl-CoA (such as lauroyl-, myristoyl-, or palmitoyl-CoA) to the sn-1 position, producing a lysophosphatidic acid (LysoPA) species. A second acyl chain, typically unsaturated, is added at the sn-2 position by 1-acylglycerol-3-phosphate O-acyltransferase, forming a fully acylated phosphatidic acid (PA). This PA is then activated by CDP-diglyceride synthetase using cytidine triphosphate (CTP) to yield CDP-diacylglycerol (CDP-DG), a key intermediate in the biosynthesis of phospholipids. Through the action of phosphatidylserine synthase, L-serine is incorporated to form phosphatidylserine (PS), which is subsequently decarboxylated by phosphatidylserine decarboxylase to produce phosphatidylethanolamine (PE). This PE can then undergo N-acylation of its ethanolamine headgroup, catalyzed by phospholipase A1, which transfers an additional acyl group (often saturated) from an acyl-CoA to form 1-Acyl-sn-glycero-3-phosphoethanolamine (N-acyl-PE). At this point, the N-acyl-PE molecule may function as a membrane-associated signaling or structural lipid. However, it can also be routed back into central metabolism. Glycerophosphoryl diester phosphodiesterase hydrolyzes the compound to yield 1-acyl-sn-glycerol 3-phosphate, ethanolamine, and a proton. The liberated ethanolamine is further catabolized by ethanolamine ammonia-lyase, which converts it into acetaldehyde and ammonia. Acetaldehyde is then oxidized by acetaldehyde dehydrogenase in the presence of NAD⁺ and Coenzyme A to form acetyl-CoA, a core metabolic intermediate that feeds directly into the TCA cycle or glycolysis via the acetyl-CoA.

Pathway: 2-Acyl-sn-glycero-3-phosphoglycerol (N-C14:0) metabolism (SMP0685346)